# Glutathione metabolism - Streptococcus suis T15
KEGG pathway ssui00480
Organism: Streptococcus suis T15 (Prokaryotes > Bacteria > Bacilli > Streptococcus)
The steps and any description are KEGG's general ones. This genome's genes are matched to them by orthology.
Class: Metabolism > Metabolism of other amino acids

Reactions
L-Glutamate => gamma-L-Glutamyl-L-cysteine. ATP + L-Glutamate + L-Cysteine <=> ADP + Orthophosphate + gamma-L-Glutamyl-L-cysteine (R00894, EC 6.3.2.2). Catalysed by glutamate---cysteine ligase / glutathione synthase: gshA (T15_2040).
gamma-L-Glutamyl-L-cysteine => Glutathione. ATP + gamma-L-Glutamyl-L-cysteine + Glycine <=> ADP + Orthophosphate + Glutathione (R00497, EC 6.3.2.3). Catalysed by glutamate---cysteine ligase / glutathione synthase: gshA.
NADPH + Glutathione disulfide => NADP+ + Glutathione. 2 Glutathione + NADP+ <=> Glutathione disulfide + NADPH + H+ (R00115, EC 1.8.1.7). Catalysed by glutathione reductase (NADPH): gor (T15_0510).
Glutathione => Glutathione disulfide. Hydrogen peroxide + 2 Glutathione <=> Glutathione disulfide + 2 H2O (R00274, EC 1.11.1.9). Catalysed by glutathione peroxidase: T15_1337.
NADP+ => NADPH. Isocitrate + NADP+ <=> 2-Oxoglutarate + CO2 + NADPH + H+ (R00267, EC 1.1.1.42). Catalysed by isocitrate dehydrogenase: icd (T15_0755).
NADP+ => NADPH. 6-Phospho-D-gluconate + NADP+ <=> D-Ribulose 5-phosphate + CO2 + NADPH + H+ (R01528, EC 1.1.1.44). Catalysed by 6-phosphogluconate dehydrogenase: gnd (T15_1798).
NADP+ => NADPH. beta-D-Glucose 6-phosphate + NADP+ <=> D-Glucono-1,5-lactone 6-phosphate + NADPH + H+ (R02736, EC 1.1.1.363, 1.1.1.49). Catalysed by glucose-6-phosphate 1-dehydrogenase: zwf (T15_0771).
